One subsystem of AGORA2 Bacillus licheniformis ATCC 14580, a genome-scale metabolic model of Bacillus licheniformis ATCC 14580, version 2.01: 17 reactions and 17 genes.

1. L-aspartate oxidase, EC 1.4.3.16
   L-aspartate + H2O + O2 -> Hydrogen peroxide + Ammonium + Oxaloacetate  (cytosol)
   Genes: g.649.peg.2807

2. L-aspartate oxidase, EC 1.4.3.16
   L-aspartate + O2 -> Hydrogen peroxide + H+ + Iminoaspartate  (cytosol)
   Genes: g.649.peg.2807

3. quinolinate synthase, EC 4.1.99.-
   Dihydroxyacetone phosphate + Iminoaspartate -> 2 H2O + phosphate + quinolinate(2-)  (cytosol)
   Genes: 279010.5.peg.3239

4. Nicotinate-Nucleotide Diphosphorylase (Carboxylating), EC 2.4.2.19
   2 H+ + 5-Phospho-alpha-D-ribose 1-diphosphate + quinolinate(2-) -> CO2 + Nicotinate D-ribonucleotide + Diphosphate  (cytosol)
   Genes: 279010.5.peg.3240

5. Nicotinate-Nucleotide Adenylyltransferase, EC 2.7.7.1, 2.7.7.18
   ATP + H+ + Nicotinate D-ribonucleotide -> Deamino-NAD+ + Diphosphate  (cytosol)
   Genes: 279010.5.peg.3028

6. NAD synthase (nh3), EC 6.3.1.5, 6.3.5.1
   ATP + Deamino-NAD+ + Ammonium -> AMP + H+ + NAD+ + Diphosphate  (cytosol)
   Genes: 279010.5.peg.2223

7. Nicotinate-nucleotide dimethylbenzimidazole phosphoribosyltransferase, EC 2.4.2.21
   5,6-Dimethylbenzimidazole + Nicotinate D-ribonucleotide -> N1-(5-Phospho-alpha-D-ribosyl)-5,6-dimethylbenzimidazole + H+ + Nicotinate  (cytosol)

8. NAPRTase, EC 2.4.2.11
   H+ + Nicotinate + 5-Phospho-alpha-D-ribose 1-diphosphate -> Nicotinate D-ribonucleotide + Diphosphate  (cytosol)
   Genes: g.649.peg.2627

9. Nicotinate D-Ribonucleotide Phosphohydrolase, EC 3.1.3.-, 3.1.3.5
   H2O + Nicotinate D-ribonucleotide -> Nicotinate D-ribonucleoside + phosphate  (cytosol)
   Genes: g.649.peg.4386 or g.649.peg.4023

10. nucleotide phosphatase, EC 2.4.2.1
   H+ + Nicotinate + alpha-D-Ribose 1-phosphate <-> Nicotinate D-ribonucleoside + phosphate  (cytosol)
   Genes: g.649.peg.554 or g.649.peg.1742 or g.649.peg.1488

11. L-aspartate oxidase, EC 1.4.3.16
   L-aspartate + FMN -> Reduced FMN + H+ + Iminoaspartate  (cytosol)
   Genes: 279010.5.peg.3241

12. NAD Kinase, EC 2.7.1.23
   ATP + NAD+ -> ADP + H+ + NADP+  (cytosol)
   Genes: g.649.peg.2655 or g.649.peg.260

13. NAD kinase (dTTP), EC 2.7.1.23
   dTTP + NAD+ -> dTDP + H+ + NADP+  (cytosol)
   Genes: g.649.peg.260 or g.649.peg.2655

14. nicotinamide-nucleotide adenylyltransferase, EC 2.7.7.1, 2.7.7.18
   ATP + H+ + NMN -> NAD+ + Diphosphate  (cytosol)
   Genes: g.649.peg.2398

15. NMN phosphatase, EC 3.1.3.2
   ADP + H+ + NMN -> ATP + N-Ribosylnicotinamide  (cytosol)
   Genes: g.649.peg.221

16. Purine-Nucleoside Phosphorylase, EC 2.4.2.-, 2.4.2.1
   phosphate + N-Ribosylnicotinamide <-> H+ + Nicotinamide + alpha-D-Ribose 1-phosphate  (cytosol)
   Genes: (g.649.peg.554 or g.649.peg.1742 or g.649.peg.1488) or g.649.peg.1742

17. nicotinamidase, EC 3.5.1.19
   H2O + Nicotinamide -> Nicotinate + Ammonium  (cytosol)
   Genes: g.649.peg.2859

Genes: g.649.peg.2807, 279010.5.peg.3241, g.649.peg.2655, g.649.peg.260, 279010.5.peg.2223, g.649.peg.2627, g.649.peg.2398, g.649.peg.221, g.649.peg.2859, 279010.5.peg.3028, 279010.5.peg.3240, g.649.peg.554, g.649.peg.1742, g.649.peg.1488, g.649.peg.4386, g.649.peg.4023, 279010.5.peg.3239

Subsystem: NAD metabolism